A KEGG organism pathway
Organism: Arthrobacter sp. YC-RL1 (Prokaryotes > Bacteria > Actinomycetota > Arthrobacter)
Derived from the reference map by orthology, which does not show that the pathway is active here.

Reactions:
* L-Glutamate => L-Glutamyl 5-phosphate. ATP + L-Glutamate <=> ADP + L-Glutamyl 5-phosphate (R00239, EC 2.7.2.11). Catalysed by glutamate 5-kinase: ATC04_08660.
* L-Glutamyl 5-phosphate => L-Glutamate 5-semialdehyde. L-Glutamate 5-semialdehyde + Orthophosphate + NADP+ <=> L-Glutamyl 5-phosphate + NADPH + H+ (R03313, EC 1.2.1.41). Catalysed by glutamate-5-semialdehyde dehydrogenase: ATC04_08665.

The pathway described above: Carbapenem biosynthesis - Arthrobacter sp. YC-RL1
KEGG pathway ary00332
Class: Metabolism > Biosynthesis of other secondary metabolites
